Shewanella_SEED_model (YongNie-PKU/GSMM-models): Amino sugar and nucleotide sugar metabolism
Organism: an organism or community that the file does not name
13 reactions and 14 genes.
The model file names no subsystems; reactions are grouped by the subsystem or pathway that their identifiers have in BiGG, VMH, KEGG or MetaCyc, so a group may be only a fragment of its pathway.

- CDP-glucose -> H2O + CDP-4-dehydro-6-deoxy-D-glucose in the cytosol_0. CDPglucose 4,6-hydro-lyase (EC 4.2.1.45), encoded by AAN53184.1.
- H+ + Undecaprenylphosphate + UDP-L-Ara4FN <-> UDP + Undecaprenyl phosphate alpha-L-Ara4FN in the cytosol_0. UDP 4 deoxy 4 formamido L arabinose undecaprenyl phosphate 4 deoxy 4 formamido L arabinosyltransferase (EC 2.4.2.-, 2.7.8.30), encoded by AAN55032.1.
- N-Acetyl-D-glucosamine 6-phosphate <-> N-Acetyl-D-glucosamine1-phosphate in the cytosol_0. N-Acetyl-D-glucosamine 1-phosphate 1,6-phosphomutase (EC 5.4.2.3), encoded by AAN54287.1.
- UTP + N-Acetyl-D-glucosamine1-phosphate <-> PPi + UDP-N-acetylglucosamine in the cytosol_0. UTP:N-acetyl-alpha-D-glucosamine-1-phosphate uridylyltransferase (EC 2.7.7.23), encoded by (AAN57704.1 and AAN57704.1) or AAN54559.1.
- UDP-N-acetylglucosamine <-> UDP-N-acetyl-D-galactosamine in the cytosol_0. UDP-N-acetyl-D-glucosamine 4-epimerase (EC 5.1.3.2, 5.1.3.7), encoded by AAN56173.1 or AAN54719.1.
- UDP-N-acetylglucosamine + Phosphoenolpyruvate <-> Phosphate + UDP-N-acetylglucosamine enolpyruvate in the cytosol_0. Phosphoenolpyruvate UDP N acetyl D glucosamine 1 carboxyvinyl transferase (EC 2.5.1.7), encoded by AAN56922.1.
- NADP + UDP-MurNAc <-> NADPH + H+ + UDP-N-acetylglucosamine enolpyruvate in the cytosol_0. UDP-N-acetylmuramate:NADP+ oxidoreductase (EC 1.1.1.158, 1.3.1.98), encoded by AAN53298.1.
- H2O + N-Acetyl-D-glucosamine 6-phosphate <-> Acetate + D-Glucosamine phosphate in the cytosol_0. N-Acetyl-D-glucosamine-6-phosphate amidohydrolase (EC 3.5.1.25), encoded by AAN56496.1.
- H2O + D-Glucosamine phosphate -> NH3 + D-fructose-6-phosphate in the cytosol_0. D glucosamine 6 phosphate aminohydrolase ketol isomerizing (EC 3.5.99.6), encoded by AAN56497.1.
- D-Glucosamine1-phosphate <-> D-Glucosamine phosphate in the cytosol_0. D-Glucosamine 1-phosphate 1,6-phosphomutase (EC 5.4.2.10), encoded by AAN54269.1.
- H2O + Phosphoenolpyruvate + N-Acetyl-D-mannosamine -> Phosphate + Neu5Ac in the cytosol_0. phosphoenolpyruvate N acetyl D mannosamine C 1 carboxyvinyltransferase phosphate hydrolysing 2 carboxy 2 oxoethyl forming (EC 2.5.1.56, 4.1.3.19), encoded by AAN56259.1.
- Acetyl-CoA + D-Glucosamine1-phosphate -> CoA + H+ + N-Acetyl-D-glucosamine1-phosphate in the cytosol_0. Acetyl-CoA:D-glucosamine-1-phosphate N-acetyltransferase (EC 2.3.1.157), encoded by AAN57704.1 and AAN57704.1.
- ATP + D-Galacturonate <-> ADP + H+ + D-Galacturonate 1-phosphate in the cytosol_0. ATP:D-galacturonate 1-phosphotransferase (EC 2.7.1.44), encoded by AAN55646.1.

Genes: AAN53184.1, AAN55032.1, AAN56173.1, AAN54719.1, AAN54287.1, AAN56496.1, AAN56259.1, AAN56497.1, AAN53298.1, AAN56922.1, AAN57704.1, AAN55646.1, AAN54269.1, AAN54559.1